# Fatty acid metabolism - Brugia malayi (filaria)
KEGG pathway bmy01212
Organism: Brugia malayi (filaria) (Eukaryotes > Animals > other Ecdysozoa > Nematodes)
Derived from the reference map by orthology, which does not show that the pathway is active here.
Only part of this genome's gene assignments is listed here.
Class: Pathway map

[Fatty acid biosynthesis, elongation (module M00083, complete in this genome)]
1) Acetyl-[acyl-carrier protein] + Malonyl-[acyl-carrier protein] => Acetoacetyl-[acp]. Acetyl-[acyl-carrier protein] + Malonyl-[acyl-carrier protein] <=> Acetoacetyl-[acp] + CO2 + Acyl-carrier protein (R04355, EC 2.3.1.179, 2.3.1.85). Catalysed by fatty acid synthase, animal type: Bm3778 (BM_BM3778); 3-oxoacyl-[acyl-carrier-protein] synthase II: Bm13845 (BM_BM13845).
2) Acetoacetyl-[acp] => (3R)-3-Hydroxybutanoyl-[acyl-carrier protein]. (3R)-3-Hydroxybutanoyl-[acyl-carrier protein] + NADP+ <=> Acetoacetyl-[acp] + NADPH + H+ (R04533, EC 2.3.1.85). Catalysed by fatty acid synthase, animal type: Bm3778.
3) (3R)-3-Hydroxybutanoyl-[acyl-carrier protein] => But-2-enoyl-[acyl-carrier protein]. (3R)-3-Hydroxybutanoyl-[acyl-carrier protein] <=> But-2-enoyl-[acyl-carrier protein] + H2O (R04428, EC 2.3.1.85). Catalysed by fatty acid synthase, animal type: Bm3778.
4) But-2-enoyl-[acyl-carrier protein] => Butyryl-[acp]. Butyryl-[acp] + NADP+ <=> But-2-enoyl-[acyl-carrier protein] + NADPH + H+ (R04430, EC 2.3.1.85, 1.3.1.-). Catalysed by fatty acid synthase, animal type: Bm3778; mitochondrial enoyl-[acyl-carrier protein] reductase / trans-2-enoyl-CoA reductase: Bm13654 (BM_BM13654).
5) Butyryl-[acp] + Malonyl-[acyl-carrier protein] => 3-Oxohexanoyl-[acp]. Butyryl-[acp] + Malonyl-[acyl-carrier protein] <=> 3-Oxohexanoyl-[acp] + CO2 + Acyl-carrier protein (R04952, EC 2.3.1.179, 2.3.1.85). Catalysed by fatty acid synthase, animal type: Bm3778; 3-oxoacyl-[acyl-carrier-protein] synthase II: Bm13845.
6) 3-Oxohexanoyl-[acp] => (3R)-3-Hydroxyhexanoyl-[acyl-carrier protein]. (3R)-3-Hydroxyhexanoyl-[acyl-carrier protein] + NADP+ <=> 3-Oxohexanoyl-[acp] + NADPH + H+ (R04953, EC 2.3.1.85). Catalysed by fatty acid synthase, animal type: Bm3778.
7) (3R)-3-Hydroxyhexanoyl-[acyl-carrier protein] => trans-Hex-2-enoyl-[acp]. (3R)-3-Hydroxyhexanoyl-[acyl-carrier protein] <=> trans-Hex-2-enoyl-[acp] + H2O (R04954, EC 2.3.1.85). Catalysed by fatty acid synthase, animal type: Bm3778.
8) trans-Hex-2-enoyl-[acp] => Hexanoyl-[acp]. Hexanoyl-[acp] + NADP+ <=> trans-Hex-2-enoyl-[acp] + NADPH + H+ (R04956, EC 2.3.1.85, 1.3.1.-). Catalysed by fatty acid synthase, animal type: Bm3778; mitochondrial enoyl-[acyl-carrier protein] reductase / trans-2-enoyl-CoA reductase: Bm13654.
9) Hexanoyl-[acp] + Malonyl-[acyl-carrier protein] => 3-Oxooctanoyl-[acp]. Hexanoyl-[acp] + Malonyl-[acyl-carrier protein] <=> 3-Oxooctanoyl-[acp] + CO2 + Acyl-carrier protein (R04957, EC 2.3.1.179, 2.3.1.85). Catalysed by fatty acid synthase, animal type: Bm3778; 3-oxoacyl-[acyl-carrier-protein] synthase II: Bm13845.
10) 3-Oxooctanoyl-[acp] => (3R)-3-Hydroxyoctanoyl-[acyl-carrier protein]. (3R)-3-Hydroxyoctanoyl-[acyl-carrier protein] + NADP+ <=> 3-Oxooctanoyl-[acp] + NADPH + H+ (R04536, EC 2.3.1.85). Catalysed by fatty acid synthase, animal type: Bm3778.
11) (3R)-3-Hydroxyoctanoyl-[acyl-carrier protein] => trans-Oct-2-enoyl-[acp]. (3R)-3-Hydroxyoctanoyl-[acyl-carrier protein] <=> trans-Oct-2-enoyl-[acp] + H2O (R04537, EC 2.3.1.85). Catalysed by fatty acid synthase, animal type: Bm3778.
12) trans-Oct-2-enoyl-[acp] => Octanoyl-[acp]. Octanoyl-[acp] + NADP+ <=> trans-Oct-2-enoyl-[acp] + NADPH + H+ (R04959, EC 2.3.1.85, 1.3.1.-). Catalysed by fatty acid synthase, animal type: Bm3778; mitochondrial enoyl-[acyl-carrier protein] reductase / trans-2-enoyl-CoA reductase: Bm13654.
13) Octanoyl-[acp] + Malonyl-[acyl-carrier protein] => 3-Oxodecanoyl-[acp]. Octanoyl-[acp] + Malonyl-[acyl-carrier protein] <=> 3-Oxodecanoyl-[acp] + CO2 + Acyl-carrier protein (R04960, EC 2.3.1.179, 2.3.1.85). Catalysed by fatty acid synthase, animal type: Bm3778; 3-oxoacyl-[acyl-carrier-protein] synthase II: Bm13845.
14) 3-Oxodecanoyl-[acp] => (3R)-3-Hydroxydecanoyl-[acyl-carrier protein]. (3R)-3-Hydroxydecanoyl-[acyl-carrier protein] + NADP+ <=> 3-Oxodecanoyl-[acp] + NADPH (R04534, EC 2.3.1.85). Catalysed by fatty acid synthase, animal type: Bm3778.
15) (3R)-3-Hydroxydecanoyl-[acyl-carrier protein] => trans-Dec-2-enoyl-[acp]. (3R)-3-Hydroxydecanoyl-[acyl-carrier protein] <=> trans-Dec-2-enoyl-[acp] + H2O (R04535, EC 2.3.1.85). Catalysed by fatty acid synthase, animal type: Bm3778.
16) trans-Dec-2-enoyl-[acp] => Decanoyl-[acp]. Decanoyl-[acp] + NADP+ <=> trans-Dec-2-enoyl-[acp] + NADPH + H+ (R04962, EC 2.3.1.85, 1.3.1.-). Catalysed by fatty acid synthase, animal type: Bm3778; mitochondrial enoyl-[acyl-carrier protein] reductase / trans-2-enoyl-CoA reductase: Bm13654.
17) Decanoyl-[acp] + Malonyl-[acyl-carrier protein] => 3-Oxododecanoyl-[acp]. Decanoyl-[acp] + Malonyl-[acyl-carrier protein] <=> 3-Oxododecanoyl-[acp] + CO2 + Acyl-carrier protein (R04963, EC 2.3.1.179, 2.3.1.85). Catalysed by fatty acid synthase, animal type: Bm3778; 3-oxoacyl-[acyl-carrier-protein] synthase II: Bm13845.
18) 3-Oxododecanoyl-[acp] => (3R)-3-Hydroxydodecanoyl-[acyl-carrier protein]. (3R)-3-Hydroxydodecanoyl-[acyl-carrier protein] + NADP+ <=> 3-Oxododecanoyl-[acp] + NADPH + H+ (R04964, EC 2.3.1.85). Catalysed by fatty acid synthase, animal type: Bm3778.
19) (3R)-3-Hydroxydodecanoyl-[acyl-carrier protein] => trans-Dodec-2-enoyl-[acp]. (3R)-3-Hydroxydodecanoyl-[acyl-carrier protein] <=> trans-Dodec-2-enoyl-[acp] + H2O (R04965, EC 2.3.1.85). Catalysed by fatty acid synthase, animal type: Bm3778.
20) trans-Dodec-2-enoyl-[acp] => Dodecanoyl-[acyl-carrier protein]. Dodecanoyl-[acyl-carrier protein] + NADP+ <=> trans-Dodec-2-enoyl-[acp] + NADPH + H+ (R04725, EC 2.3.1.85, 1.3.1.-). Catalysed by fatty acid synthase, animal type: Bm3778; mitochondrial enoyl-[acyl-carrier protein] reductase / trans-2-enoyl-CoA reductase: Bm13654.
21) Dodecanoyl-[acyl-carrier protein] + Malonyl-[acyl-carrier protein] => 3-Oxotetradecanoyl-[acp]. Dodecanoyl-[acyl-carrier protein] + Malonyl-[acyl-carrier protein] <=> 3-Oxotetradecanoyl-[acp] + CO2 + Acyl-carrier protein (R04726, EC 2.3.1.179, 2.3.1.85). Catalysed by fatty acid synthase, animal type: Bm3778; 3-oxoacyl-[acyl-carrier-protein] synthase II: Bm13845.
22) 3-Oxotetradecanoyl-[acp] => (3R)-3-Hydroxytetradecanoyl-[acyl-carrier protein]. (3R)-3-Hydroxytetradecanoyl-[acyl-carrier protein] + NADP+ <=> 3-Oxotetradecanoyl-[acp] + NADPH + H+ (R04566, EC 2.3.1.85). Catalysed by fatty acid synthase, animal type: Bm3778.
23) (3R)-3-Hydroxytetradecanoyl-[acyl-carrier protein] => trans-Tetradec-2-enoyl-[acp]. (3R)-3-Hydroxytetradecanoyl-[acyl-carrier protein] <=> trans-Tetradec-2-enoyl-[acp] + H2O (R04568, EC 2.3.1.85). Catalysed by fatty acid synthase, animal type: Bm3778.
24) trans-Tetradec-2-enoyl-[acp] => Tetradecanoyl-[acp]. Tetradecanoyl-[acp] + NADP+ <=> trans-Tetradec-2-enoyl-[acp] + NADPH + H+ (R04967, EC 2.3.1.85, 1.3.1.-). Catalysed by fatty acid synthase, animal type: Bm3778; mitochondrial enoyl-[acyl-carrier protein] reductase / trans-2-enoyl-CoA reductase: Bm13654.
25) Tetradecanoyl-[acp] + Malonyl-[acyl-carrier protein] => 3-Oxohexadecanoyl-[acp]. Tetradecanoyl-[acp] + Malonyl-[acyl-carrier protein] <=> 3-Oxohexadecanoyl-[acp] + CO2 + Acyl-carrier protein (R04968, EC 2.3.1.179, 2.3.1.85). Catalysed by fatty acid synthase, animal type: Bm3778; 3-oxoacyl-[acyl-carrier-protein] synthase II: Bm13845.
26) 3-Oxohexadecanoyl-[acp] => (3R)-3-Hydroxypalmitoyl-[acyl-carrier protein]. (3R)-3-Hydroxypalmitoyl-[acyl-carrier protein] + NADP+ <=> 3-Oxohexadecanoyl-[acp] + NADPH + H+ (R04543, EC 2.3.1.85). Catalysed by fatty acid synthase, animal type: Bm3778.
27) (3R)-3-Hydroxypalmitoyl-[acyl-carrier protein] => trans-Hexadec-2-enoyl-[acp]. (3R)-3-Hydroxypalmitoyl-[acyl-carrier protein] <=> trans-Hexadec-2-enoyl-[acp] + H2O (R04544, EC 2.3.1.85). Catalysed by fatty acid synthase, animal type: Bm3778.
28) trans-Hexadec-2-enoyl-[acp] => Hexadecanoyl-[acp]. Hexadecanoyl-[acp] + NADP+ <=> trans-Hexadec-2-enoyl-[acp] + NADPH + H+ (R04970, EC 2.3.1.85, 1.3.1.-). Catalysed by fatty acid synthase, animal type: Bm3778; mitochondrial enoyl-[acyl-carrier protein] reductase / trans-2-enoyl-CoA reductase: Bm13654.

[beta-Oxidation (module M00087, complete in this genome)]
1) Palmitoyl-CoA => trans-Hexadec-2-enoyl-CoA. Palmitoyl-CoA + FAD <=> trans-Hexadec-2-enoyl-CoA + FADH2 (R01279, EC 1.3.3.6, 1.3.8.7, 1.3.8.9). Catalysed by acyl-CoA oxidase: Bm4601 (BM_BM4601); acyl-CoA dehydrogenase: Bm2260 (BM_BM2260), Bma-acdh-7 (BM_BM6014); very long chain acyl-CoA dehydrogenase: Bma-acdh-12 (BM_BM3112).
2) trans-Hexadec-2-enoyl-CoA <=> (S)-3-Hydroxyhexadecanoyl-CoA. (S)-3-Hydroxyhexadecanoyl-CoA <=> trans-Hexadec-2-enoyl-CoA + H2O (R04738, EC 4.2.1.17). Catalysed by enoyl-CoA hydratase: Bm5593 (BM_BM5593); enoyl-CoA hydratase / long-chain 3-hydroxyacyl-CoA dehydrogenase: Bm2467 (BM_BM2467).
3) (S)-3-Hydroxyhexadecanoyl-CoA <=> 3-Oxopalmitoyl-CoA. (S)-3-Hydroxyhexadecanoyl-CoA + NAD+ <=> 3-Oxopalmitoyl-CoA + NADH + H+ (R04737, EC 1.1.1.211, 1.1.1.35). Catalysed by 3-hydroxyacyl-CoA dehydrogenase: Bm1730 (BM_BM1730); enoyl-CoA hydratase / long-chain 3-hydroxyacyl-CoA dehydrogenase: Bm2467.
4) 3-Oxopalmitoyl-CoA <=> Tetradecanoyl-CoA + Acetyl-CoA. Tetradecanoyl-CoA + Acetyl-CoA <=> CoA + 3-Oxopalmitoyl-CoA (R03991, EC 2.3.1.16). Catalysed by acetyl-CoA acyltransferase: Bm1745 (BM_BM1745).
5) Tetradecanoyl-CoA => trans-Tetradec-2-enoyl-CoA. Tetradecanoyl-CoA + FAD <=> trans-Tetradec-2-enoyl-CoA + FADH2 (R03990, EC 1.3.3.6, 1.3.8.7, 1.3.8.9). Catalysed by acyl-CoA oxidase: Bm4601; acyl-CoA dehydrogenase: Bm2260, Bma-acdh-7; very long chain acyl-CoA dehydrogenase: Bma-acdh-12.
6) trans-Tetradec-2-enoyl-CoA <=> (S)-3-Hydroxytetradecanoyl-CoA. (S)-3-Hydroxytetradecanoyl-CoA <=> trans-Tetradec-2-enoyl-CoA + H2O (R04740, EC 4.2.1.17). Catalysed by enoyl-CoA hydratase: Bm5593; enoyl-CoA hydratase / long-chain 3-hydroxyacyl-CoA dehydrogenase: Bm2467.
7) (S)-3-Hydroxytetradecanoyl-CoA <=> 3-Oxotetradecanoyl-CoA. (S)-3-Hydroxytetradecanoyl-CoA + NAD+ <=> 3-Oxotetradecanoyl-CoA + NADH (R04739, EC 1.1.1.211, 1.1.1.35). Catalysed by 3-hydroxyacyl-CoA dehydrogenase: Bm1730; enoyl-CoA hydratase / long-chain 3-hydroxyacyl-CoA dehydrogenase: Bm2467.
8) 3-Oxotetradecanoyl-CoA <=> Lauroyl-CoA + Acetyl-CoA. Lauroyl-CoA + Acetyl-CoA <=> CoA + 3-Oxotetradecanoyl-CoA (R03858, EC 2.3.1.16). Catalysed by acetyl-CoA acyltransferase: Bm1745.
9) Lauroyl-CoA => 2-trans-Dodecenoyl-CoA. Lauroyl-CoA + FAD <=> 2-trans-Dodecenoyl-CoA + FADH2 (R03857, EC 1.3.3.6, 1.3.8.7). Catalysed by acyl-CoA oxidase: Bm4601; acyl-CoA dehydrogenase: Bm2260, Bma-acdh-7.
10) 2-trans-Dodecenoyl-CoA <=> (S)-3-Hydroxydodecanoyl-CoA. (S)-3-Hydroxydodecanoyl-CoA <=> 2-trans-Dodecenoyl-CoA + H2O (R04170, EC 4.2.1.17). Catalysed by enoyl-CoA hydratase: Bm5593; enoyl-CoA hydratase / long-chain 3-hydroxyacyl-CoA dehydrogenase: Bm2467.
11) (S)-3-Hydroxydodecanoyl-CoA <=> 3-Oxododecanoyl-CoA. (S)-3-Hydroxydodecanoyl-CoA + NAD+ <=> 3-Oxododecanoyl-CoA + NADH + H+ (R04741, EC 1.1.1.211, 1.1.1.35). Catalysed by 3-hydroxyacyl-CoA dehydrogenase: Bm1730; enoyl-CoA hydratase / long-chain 3-hydroxyacyl-CoA dehydrogenase: Bm2467.
12) 3-Oxododecanoyl-CoA <=> Decanoyl-CoA + Acetyl-CoA. Decanoyl-CoA + Acetyl-CoA <=> CoA + 3-Oxododecanoyl-CoA (R04742, EC 2.3.1.16). Catalysed by acetyl-CoA acyltransferase: Bm1745.
13) Decanoyl-CoA => trans-Dec-2-enoyl-CoA. Decanoyl-CoA + FAD <=> trans-Dec-2-enoyl-CoA + FADH2 (R04754, EC 1.3.3.6, 1.3.8.7). Catalysed by acyl-CoA oxidase: Bm4601; acyl-CoA dehydrogenase: Bm2260, Bma-acdh-7.
14) trans-Dec-2-enoyl-CoA <=> (S)-Hydroxydecanoyl-CoA. (S)-Hydroxydecanoyl-CoA <=> trans-Dec-2-enoyl-CoA + H2O (R04744, EC 4.2.1.17). Catalysed by enoyl-CoA hydratase: Bm5593; enoyl-CoA hydratase / long-chain 3-hydroxyacyl-CoA dehydrogenase: Bm2467.
15) (S)-Hydroxydecanoyl-CoA <=> 3-Oxodecanoyl-CoA. (S)-Hydroxydecanoyl-CoA + NAD+ <=> 3-Oxodecanoyl-CoA + NADH + H+ (R04743, EC 1.1.1.211, 1.1.1.35). Catalysed by 3-hydroxyacyl-CoA dehydrogenase: Bm1730; enoyl-CoA hydratase / long-chain 3-hydroxyacyl-CoA dehydrogenase: Bm2467.
16) 3-Oxodecanoyl-CoA <=> Octanoyl-CoA + Acetyl-CoA. Octanoyl-CoA + Acetyl-CoA <=> CoA + 3-Oxodecanoyl-CoA (R03778, EC 2.3.1.16). Catalysed by acetyl-CoA acyltransferase: Bm1745.
17) Octanoyl-CoA => trans-Oct-2-enoyl-CoA. Octanoyl-CoA + FAD <=> trans-Oct-2-enoyl-CoA + FADH2 (R03777, EC 1.3.3.6, 1.3.8.7). Catalysed by acyl-CoA oxidase: Bm4601; acyl-CoA dehydrogenase: Bm2260, Bma-acdh-7.
18) trans-Oct-2-enoyl-CoA <=> (S)-3-Hydroxyoctanoyl-CoA. (S)-3-Hydroxyoctanoyl-CoA <=> trans-Oct-2-enoyl-CoA + H2O (R04746, EC 4.2.1.17). Catalysed by enoyl-CoA hydratase: Bm5593; enoyl-CoA hydratase / long-chain 3-hydroxyacyl-CoA dehydrogenase: Bm2467.
19) (S)-3-Hydroxyoctanoyl-CoA <=> 3-Oxooctanoyl-CoA. (S)-3-Hydroxyoctanoyl-CoA + NAD+ <=> 3-Oxooctanoyl-CoA + NADH + H+ (R04745, EC 1.1.1.211, 1.1.1.35). Catalysed by 3-hydroxyacyl-CoA dehydrogenase: Bm1730; enoyl-CoA hydratase / long-chain 3-hydroxyacyl-CoA dehydrogenase: Bm2467.
20) 3-Oxooctanoyl-CoA <=> Hexanoyl-CoA + Acetyl-CoA. Hexanoyl-CoA + Acetyl-CoA <=> CoA + 3-Oxooctanoyl-CoA (R04747, EC 2.3.1.16). Catalysed by acetyl-CoA acyltransferase: Bm1745.
21) Hexanoyl-CoA => trans-Hex-2-enoyl-CoA. Hexanoyl-CoA + FAD <=> trans-Hex-2-enoyl-CoA + FADH2 (R04751, EC 1.3.3.6, 1.3.8.7). Catalysed by acyl-CoA oxidase: Bm4601; acyl-CoA dehydrogenase: Bm2260, Bma-acdh-7.
22) trans-Hex-2-enoyl-CoA <=> (S)-Hydroxyhexanoyl-CoA. (S)-Hydroxyhexanoyl-CoA <=> trans-Hex-2-enoyl-CoA + H2O (R04749, EC 4.2.1.17). Catalysed by enoyl-CoA hydratase: Bm5593; enoyl-CoA hydratase / long-chain 3-hydroxyacyl-CoA dehydrogenase: Bm2467.
23) (S)-Hydroxyhexanoyl-CoA <=> 3-Oxohexanoyl-CoA. (S)-Hydroxyhexanoyl-CoA + NAD+ <=> 3-Oxohexanoyl-CoA + NADH + H+ (R04748, EC 1.1.1.211, 1.1.1.35). Catalysed by 3-hydroxyacyl-CoA dehydrogenase: Bm1730; enoyl-CoA hydratase / long-chain 3-hydroxyacyl-CoA dehydrogenase: Bm2467.
24) 3-Oxohexanoyl-CoA <=> Butanoyl-CoA + Acetyl-CoA. Acetyl-CoA + Butanoyl-CoA <=> CoA + 3-Oxohexanoyl-CoA (R01177, EC 2.3.1.16, 2.3.1.9). Catalysed by acetyl-CoA C-acetyltransferase: Bm13843 (BM_BM13843); acetyl-CoA acyltransferase: Bm1745.
25) Butanoyl-CoA <=> Crotonoyl-CoA. Butanoyl-CoA + FAD <=> FADH2 + Crotonoyl-CoA (R01175, EC 1.3.3.6, 1.3.8.7). Catalysed by acyl-CoA oxidase: Bm4601; acyl-CoA dehydrogenase: Bm2260, Bma-acdh-7.
26) Crotonoyl-CoA <=> (S)-3-Hydroxybutanoyl-CoA. (S)-3-Hydroxybutanoyl-CoA <=> Crotonoyl-CoA + H2O (R03026, EC 4.2.1.17). Catalysed by enoyl-CoA hydratase: Bm5593; enoyl-CoA hydratase / long-chain 3-hydroxyacyl-CoA dehydrogenase: Bm2467.
27) (S)-3-Hydroxybutanoyl-CoA <=> Acetoacetyl-CoA. (S)-3-Hydroxybutanoyl-CoA + NAD+ <=> Acetoacetyl-CoA + NADH + H+ (R01975, EC 1.1.1.35). Catalysed by 3-hydroxyacyl-CoA dehydrogenase: Bm1730.
28) Acetoacetyl-CoA <=> Acetyl-CoA. 2 Acetyl-CoA <=> CoA + Acetoacetyl-CoA (R00238, EC 2.3.1.16, 2.3.1.9). Catalysed by acetyl-CoA C-acetyltransferase: Bm13843; acetyl-CoA acyltransferase: Bm1745.

[Fatty acid elongation in mitochondria (module M00085, complete in this genome)]
1) Acyl-CoA + Acetyl-CoA => 3-Oxoacyl-CoA. Acyl-CoA + Acetyl-CoA <=> CoA + 3-Oxoacyl-CoA (R00391, EC 2.3.1.16). Catalysed by acetyl-CoA acyltransferase: Bm1745.
2) 3-Oxoacyl-CoA => (3S)-3-Hydroxyacyl-CoA. (3S)-3-Hydroxyacyl-CoA + NAD+ <=> 3-Oxoacyl-CoA + NADH + H+ (R01778, EC 1.1.1.211, 1.1.1.35). Catalysed by 3-hydroxyacyl-CoA dehydrogenase: Bm1730; enoyl-CoA hydratase / long-chain 3-hydroxyacyl-CoA dehydrogenase: Bm2467.
3) (3S)-3-Hydroxyacyl-CoA => trans-2,3-Dehydroacyl-CoA. (3S)-3-Hydroxyacyl-CoA <=> trans-2,3-Dehydroacyl-CoA + H2O (R02685, EC 4.2.1.17). Catalysed by enoyl-CoA hydratase: Bm5593; enoyl-CoA hydratase / long-chain 3-hydroxyacyl-CoA dehydrogenase: Bm2467.
4) trans-2,3-Dehydroacyl-CoA => Acyl-CoA. Acyl-CoA + NADP+ <=> trans-2,3-Dehydroacyl-CoA + NADPH + H+ (R07162, EC 1.3.1.38). Catalysed by mitochondrial enoyl-[acyl-carrier protein] reductase / trans-2-enoyl-CoA reductase: Bm13654.
5) From the substrate of step 1: Butanoyl-CoA + Acetyl-CoA <=> 3-Oxohexanoyl-CoA. Reaction R01177 (Bm13843, Bm1745), as in step 24 of module M00087.
6) 3-Oxohexanoyl-CoA <=> (S)-Hydroxyhexanoyl-CoA. Reaction R04748 (Bm1730, Bm2467), as in step 23 of module M00087.
7) (S)-Hydroxyhexanoyl-CoA <=> trans-Hex-2-enoyl-CoA. Reaction R04749 (Bm5593, Bm2467), as in step 22 of module M00087.
8) trans-Hex-2-enoyl-CoA => Hexanoyl-CoA. trans-Hex-2-enoyl-CoA + NADPH + H+ <=> Hexanoyl-CoA + NADP+ (R06985, EC 1.3.1.38). Catalysed by mitochondrial enoyl-[acyl-carrier protein] reductase / trans-2-enoyl-CoA reductase: Bm13654.
9) Hexanoyl-CoA + Acetyl-CoA <=> 3-Oxooctanoyl-CoA. Reaction R04747 (Bm1745), as in step 20 of module M00087.
10) 3-Oxooctanoyl-CoA <=> (S)-3-Hydroxyoctanoyl-CoA. Reaction R04745 (Bm1730, Bm2467), as in step 19 of module M00087.
11) (S)-3-Hydroxyoctanoyl-CoA <=> trans-Oct-2-enoyl-CoA. Reaction R04746 (Bm5593, Bm2467), as in step 18 of module M00087.
12) trans-Oct-2-enoyl-CoA => Octanoyl-CoA. Octanoyl-CoA + NADP+ <=> trans-Oct-2-enoyl-CoA + NADPH + H+ (R03776, EC 1.3.1.38). Catalysed by mitochondrial enoyl-[acyl-carrier protein] reductase / trans-2-enoyl-CoA reductase: Bm13654.
13) Octanoyl-CoA + Acetyl-CoA <=> 3-Oxodecanoyl-CoA. Reaction R03778 (Bm1745), as in step 16 of module M00087.
14) 3-Oxodecanoyl-CoA <=> (S)-Hydroxydecanoyl-CoA. Reaction R04743 (Bm1730, Bm2467), as in step 15 of module M00087.
15) (S)-Hydroxydecanoyl-CoA <=> trans-Dec-2-enoyl-CoA. Reaction R04744 (Bm5593, Bm2467), as in step 14 of module M00087.
16) trans-Dec-2-enoyl-CoA => Decanoyl-CoA. Decanoyl-CoA + NADP+ <=> trans-Dec-2-enoyl-CoA + NADPH + H+ (R04753, EC 1.3.1.38). Catalysed by mitochondrial enoyl-[acyl-carrier protein] reductase / trans-2-enoyl-CoA reductase: Bm13654.
17) Decanoyl-CoA + Acetyl-CoA <=> 3-Oxododecanoyl-CoA. Reaction R04742 (Bm1745), as in step 12 of module M00087.
18) 3-Oxododecanoyl-CoA <=> (S)-3-Hydroxydodecanoyl-CoA. Reaction R04741 (Bm1730, Bm2467), as in step 11 of module M00087.
19) (S)-3-Hydroxydodecanoyl-CoA <=> 2-trans-Dodecenoyl-CoA. Reaction R04170 (Bm5593, Bm2467), as in step 10 of module M00087.
20) 2-trans-Dodecenoyl-CoA => Lauroyl-CoA. Lauroyl-CoA + NADP+ <=> 2-trans-Dodecenoyl-CoA + NADPH + H+ (R03856, EC 1.3.1.38). Catalysed by mitochondrial enoyl-[acyl-carrier protein] reductase / trans-2-enoyl-CoA reductase: Bm13654.
21) Lauroyl-CoA + Acetyl-CoA <=> 3-Oxotetradecanoyl-CoA. Reaction R03858 (Bm1745), as in step 8 of module M00087.
22) 3-Oxotetradecanoyl-CoA <=> (S)-3-Hydroxytetradecanoyl-CoA. Reaction R04739 (Bm1730, Bm2467), as in step 7 of module M00087.
23) (S)-3-Hydroxytetradecanoyl-CoA <=> trans-Tetradec-2-enoyl-CoA. Reaction R04740 (Bm5593, Bm2467), as in step 6 of module M00087.
24) trans-Tetradec-2-enoyl-CoA => Tetradecanoyl-CoA. Tetradecanoyl-CoA + NADP+ <=> trans-Tetradec-2-enoyl-CoA + NADPH + H+ (R03989, EC 1.3.1.38). Catalysed by mitochondrial enoyl-[acyl-carrier protein] reductase / trans-2-enoyl-CoA reductase: Bm13654.
25) Tetradecanoyl-CoA + Acetyl-CoA <=> 3-Oxopalmitoyl-CoA. Reaction R03991 (Bm1745), as in step 4 of module M00087.
26) 3-Oxopalmitoyl-CoA <=> (S)-3-Hydroxyhexadecanoyl-CoA. Reaction R04737 (Bm1730, Bm2467), as in step 3 of module M00087.
27) (S)-3-Hydroxyhexadecanoyl-CoA <=> trans-Hexadec-2-enoyl-CoA. Reaction R04738 (Bm5593, Bm2467), as in step 2 of module M00087.
28) trans-Hexadec-2-enoyl-CoA => Palmitoyl-CoA. Palmitoyl-CoA + NADP+ <=> trans-Hexadec-2-enoyl-CoA + NADPH + H+ (R01278, EC 1.3.1.38). Catalysed by mitochondrial enoyl-[acyl-carrier protein] reductase / trans-2-enoyl-CoA reductase: Bm13654.

[Fatty acid biosynthesis, initiation (module M00082, complete in this genome)]
1) Acetyl-CoA => Malonyl-CoA. ATP + Acetyl-CoA + HCO3- <=> ADP + Orthophosphate + Malonyl-CoA (R00742, EC 6.4.1.2). Catalysed by acetyl-CoA carboxylase / biotin carboxylase 1: Bma-pod-2 (BM_BM6243).
2) Malonyl-CoA => Malonyl-[acyl-carrier protein]. Malonyl-CoA + Acyl-carrier protein <=> CoA + Malonyl-[acyl-carrier protein] (R01626, EC 2.3.1.39, 2.3.1.85). Catalysed by [acyl-carrier-protein] S-malonyltransferase: Bm2866 (BM_BM2866); fatty acid synthase, animal type: Bm3778.
3) From the substrate of step 1: Acetyl-CoA => Acetyl-[acyl-carrier protein]. Acetyl-CoA + Acyl-carrier protein <=> CoA + Acetyl-[acyl-carrier protein] (R01624, EC 2.3.1.85). Catalysed by fatty acid synthase, animal type: Bm3778.
4) Acetyl-[acyl-carrier protein] + Malonyl-[acyl-carrier protein] => Acetoacetyl-[acp]. Reaction R04355 (Bm3778, Bm13845), as in step 1 of module M00083.

[beta-Oxidation, peroxisome, VLCFA (module M00861, partly present)]
1) (6Z,9Z,12Z,15Z,18Z,21Z)-Tetracosahexaenoyl-CoA => (2E,6Z,9Z,12Z,15Z,18Z,21Z)-Tetracosaheptaenoyl-CoA. (6Z,9Z,12Z,15Z,18Z,21Z)-Tetracosahexaenoyl-CoA + Oxygen <=> (2E,6Z,9Z,12Z,15Z,18Z,21Z)-Tetracosaheptaenoyl-CoA + Hydrogen peroxide (R07934, EC 1.3.3.6). Catalysed by acyl-CoA oxidase: Bm4601.
2) (2E,6Z,9Z,12Z,15Z,18Z,21Z)-Tetracosaheptaenoyl-CoA => (3R,6Z,9Z,12Z,15Z,18Z,21Z)-3-Hydroxytetracosahexaenoyl-CoA. Reaction R07935.
3) (3R,6Z,9Z,12Z,15Z,18Z,21Z)-3-Hydroxytetracosahexaenoyl-CoA => (6Z,9Z,12Z,15Z,18Z,21Z)-3-Oxotetracosahexaenoyl-CoA. Reaction R07936.
4) (6Z,9Z,12Z,15Z,18Z,21Z)-3-Oxotetracosahexaenoyl-CoA => (4Z,7Z,10Z,13Z,16Z,19Z)-Docosahexaenoyl-CoA. (4Z,7Z,10Z,13Z,16Z,19Z)-Docosahexaenoyl-CoA + Acetyl-CoA <=> CoA + (6Z,9Z,12Z,15Z,18Z,21Z)-3-Oxotetracosahexaenoyl-CoA (R07937, EC 2.3.1.176). Catalysed by sterol carrier protein 2: Bma-daf-22 (BM_BM6896).
5) New starting compound: (6Z,9Z,12Z,15Z,18Z)-Tetracosapentaenoyl-CoA => (2E,6Z,9Z,12Z,15Z,18Z)-Tetracosahexaenoyl-CoA. (6Z,9Z,12Z,15Z,18Z)-Tetracosapentaenoyl-CoA + Oxygen <=> (2E,6Z,9Z,12Z,15Z,18Z)-Tetracosahexaenoyl-CoA + Hydrogen peroxide (R07950, EC 1.3.3.6). Catalysed by acyl-CoA oxidase: Bm4601.
6) (2E,6Z,9Z,12Z,15Z,18Z)-Tetracosahexaenoyl-CoA => (3R,6Z,9Z,12Z,15Z,18Z)-3-Hydroxytetracosapentaenoyl-CoA. Reaction R07951.
7) (3R,6Z,9Z,12Z,15Z,18Z)-3-Hydroxytetracosapentaenoyl-CoA => (6Z,9Z,12Z,15Z,18Z)-3-Oxotetracosapentaenoyl-CoA. Reaction R07952.
8) (6Z,9Z,12Z,15Z,18Z)-3-Oxotetracosapentaenoyl-CoA => (4Z,7Z,10Z,13Z,16Z)-Docosapentaenoyl-CoA. (4Z,7Z,10Z,13Z,16Z)-Docosapentaenoyl-CoA + Acetyl-CoA <=> CoA + (6Z,9Z,12Z,15Z,18Z)-3-Oxotetracosapentaenoyl-CoA (R07953, EC 2.3.1.176). Catalysed by sterol carrier protein 2: Bma-daf-22.

[Further reactions]
- Hexadecanoic acid => Palmitoyl-CoA. ATP + Hexadecanoic acid + CoA <=> AMP + Palmitoyl-CoA + Diphosphate (R01280, EC 6.2.1.3). Catalysed by long-chain-fatty-acid---CoA ligase: Bma-acs-4.1 (BM_BM13820).
- Hexadecanoyl-[acp] => Hexadecanoic acid. Hexadecanoyl-[acp] + H2O <=> Acyl-carrier protein + Hexadecanoic acid (R01706, EC 2.3.1.85). Catalysed by fatty acid synthase, animal type: Bm3778.
- Hexadecanoyl-[acp] => 3-Oxostearoyl-[acp]. Hexadecanoyl-[acp] + Malonyl-[acyl-carrier protein] <=> 3-Oxostearoyl-[acp] + Acyl-carrier protein + CO2 (R07762, EC 2.3.1.179, 2.3.1.199). Catalysed by 3-oxoacyl-[acyl-carrier-protein] synthase II: Bm13845; elongation of very long chain fatty acids protein 6: Bma-elo-3 (BM_BM3039), Bma-elo-5 (BM_BM4008), Bma-elo-6 (BM_BM4009), Bma-elo-2.2 (BM_BM6605), Bma-elo-9 (BM_BM6752), Bma-elo-1 (BM_BM9655).
- Palmitoyl-CoA => Hexadecanoic acid. Palmitoyl-CoA + H2O <=> CoA + Hexadecanoic acid (R01274, EC 3.1.2.22). Catalysed by palmitoyl-protein thioesterase: Bma-ppt-1 (BM_BM14766).
- Palmitoyl-CoA => 3-Oxostearoyl-CoA. Malonyl-CoA + Palmitoyl-CoA <=> 3-Oxostearoyl-CoA + CoA + CO2 (R07758, EC 2.3.1.199). Catalysed by elongation of very long chain fatty acids protein 6: Bma-elo-3, Bma-elo-5, Bma-elo-6, Bma-elo-2.2, Bma-elo-9, Bma-elo-1.
- 3-Oxostearoyl-CoA => 3-Hydroxyoctadecanoyl-CoA. 3-Oxostearoyl-CoA + NADPH + H+ <=> 3-Hydroxyoctadecanoyl-CoA + NADP+ (R07759, EC 1.1.1.330). Catalysed by 17beta-estradiol 17-dehydrogenase / very-long-chain 3-oxoacyl-CoA reductase: Bm18110 (BM_BM18110), Bm2004 (BM_BM2004).
- 3-Hydroxyoctadecanoyl-CoA => (2E)-Octadecenoyl-CoA. 3-Hydroxyoctadecanoyl-CoA <=> (2E)-Octadecenoyl-CoA + H2O (R07760, EC 4.2.1.134). Catalysed by very-long-chain (3R)-3-hydroxyacyl-CoA dehydratase: Bm16897 (BM_BM16897), Bma-hpo-8 (BM_BM5803).
- (2E)-Octadecenoyl-CoA => Stearoyl-CoA. (2E)-Octadecenoyl-CoA + NADPH + H+ <=> Stearoyl-CoA + NADP+ (R07761, EC 1.3.1.93). Catalysed by very-long-chain enoyl-CoA reductase: Bm2223 (BM_BM2223).
- Links Stearoyl-CoA and Oleoyl-CoA. Stearoyl-CoA + 2 Ferrocytochrome b5 + Oxygen + 2 H+ <=> Oleoyl-CoA + 2 Ferricytochrome b5 + 2 H2O (R02222, EC 1.14.19.1). Catalysed by stearoyl-CoA desaturase (Delta-9 desaturase): Bm6090 (BM_BM6090), Bm9115 (BM_BM9115).
- L-Palmitoylcarnitine => Palmitoyl-CoA. Palmitoyl-CoA + L-Carnitine <=> CoA + L-Palmitoylcarnitine (R01923, EC 2.3.1.21). Catalysed by carnitine O-palmitoyltransferase 1, liver isoform: Bma-cpt-1 (BM_BM6584); carnitine O-palmitoyltransferase 2: Bma-cpt-2 (BM_BM5293).

[Modules complete in this genome]
- beta-Oxidation, acyl-CoA synthesis (M00086)
- Fatty acid elongation in endoplasmic reticulum (M00415)
- Fatty acid biosynthesis, initiation (M00082)
- Fatty acid biosynthesis, elongation (M00083)
- Fatty acid elongation in mitochondria (M00085)
- beta-Oxidation (M00087)
